KBase model GCF_000225445.1: beta-Alanine metabolism
Organism: Buchnera aphidicola str. Ak (Acyrthosiphon kondoi)
3 reactions and 1 gene.
The model file names no subsystems; reactions are grouped by the subsystem or pathway that their identifiers have in BiGG, VMH, KEGG or MetaCyc, so a group may be only a fragment of its pathway.

1. 3-Oxopropanoate:NADP+ oxidoreductase (decarboxylating, CoA-acetylating), EC 1.2.1.18
   NADPH + CO2 + Acetyl-CoA -> NADP + CoA + 3-Oxopropanoate  (cytosol)

2. L-Alanine:3-oxopropanoate aminotransferase, EC 2.6.1.18
   L-Alanine + 3-Oxopropanoate -> Pyruvate + beta-Alanine  (cytosol)

3. (R)-Pantoate:beta-alanine ligase (AMP-forming), EC 6.3.2.1
   ATP + beta-Alanine + Pantoate -> PPi + AMP + 2 H+ + PAN  (cytosol)
   Genes: BAKON_RS01000